# Cardiolipin Biosynthesis CL(10:0/14:0/24:0/i-24:0) (SMP0177601, PW179293)

Organism: Homo sapiens
Category: Metabolic

## Description
Cardiolipin (CL) is an important component of the inner mitochondrial membrane where it constitutes about 20% of the total lipid composition. It is essential for the optimal function of numerous enzymes that are involved in mitochondrial energy metabolism (Wikipedia). Cardiolipin biosynthesis occurs mainly in the mitochondria, but there also exists an alternative synthesis route for CDP-diacylglycerol that takes place in the endoplasmic reticulum. This second route may supplement this pathway. All membrane-localized enzymes are coloured dark green in the image. First, dihydroxyacetone phosphate (or glycerone phosphate) from glycolysis is used by the cytosolic enzyme glycerol-3-phosphate dehydrogenase [NAD(+)] to synthesize sn-glycerol 3-phosphate. Second, the mitochondrial outer membrane enzyme glycerol-3-phosphate acyltransferase esterifies an acyl-group to the sn-1 position of sn-glycerol 3-phosphate to form 1-acyl-sn-glycerol 3-phosphate (lysophosphatidic acid or LPA). Third, the enzyme 1-acyl-sn-glycerol-3-phosphate acyltransferase converts LPA into phosphatidic acid (PA or 1,2-diacyl-sn-glycerol 3-phosphate) by esterifying an acyl-group to the sn-2 position of the glycerol backbone. PA is then transferred to the inner mitochondrial membrane to continue cardiolipin synthesis. Fourth, magnesium-dependent phosphatidate cytidylyltransferase catalyzes the conversion of PA into CDP-diacylglycerol. Fifth, CDP-diacylglycerol--glycerol-3-phosphate 3-phosphatidyltransferase synthesizes phosphatidylglycerophosphate (PGP). Sixth, phosphatidylglycerophosphatase and protein-tyrosine phosphatase dephosphorylates PGP to form phosphatidylglycerol (PG). Last, cardiolipin synthase catalyzes the synthesis of cardiolipin by transferring a phosphatidyl group from a second CDP-diacylglycerol to PG. It requires a divalent metal cation cofactor.

## References
PMID 16678169, PMID 21173190, PMID 22409430, PMID 16460752, PMID 24549054, PMID 7772607, PMID 14702039, PMID 17974005